MJR8396C (wtscott31/megasphaera-mjr8396c-gem): mycolate biosynthesis
Organism: an organism or community that the file does not name
69 reactions and 8 genes.

- ATP + H2CO3 + Propionyl-CoA → Phosphate + H+ + ADP + D-methylmalonyl-CoA in the cytosol. Propanoyl-CoA:carbon-dioxide ligase (ADP-forming) (EC 6.4.1.3), encoded by KQ958207_1_16.
- H+ + NADH + But-2-enoyl-[acyl-carrier protein] → NAD + Butyryl-ACP in the cytosol. Butyryl-[acyl-carrier protein]:malonyl-CoA C-acyltransferase(decarboxylating, oxoacyl- and enoyl-reducing) (EC 2.3.1.85, 2.3.1.86), encoded by KQ958143_1_30 or KQ958145_1_43.
- H+ + Butyryl-ACP + Malonyl-acyl-carrierprotein- → CO2 + 3-Oxohexanoyl-[acp] + ACP in the cytosol. butyryl-[acyl-carrier protein]:malonyl-[acyl-carrier-protein] C-acyltransferase (decarboxylating) (EC 2.3.1.179, 2.3.1.41), encoded by KQ958143_1_30 or KQ958145_1_43 or KQ958155_1_14 or KQ958155_1_19.
- NADP + D-3-Hydroxyhexanoyl-[acp] ⇌ H+ + NADPH + 3-Oxohexanoyl-[acp] in the cytosol. (3R)-3-Hydroxyhexanoyl-[acyl-carrier-protein]:NADP+ oxidoreductase (EC 1.1.1.100), encoded by KQ958143_1_30 or KQ958145_1_43 or KQ958155_1_17.
- Acetyl-CoA + ACP ⇌ CoA + Acetyl-ACP in the cytosol. acetyl-CoA:[acyl-carrier-protein] S-acetyltransferase (EC 2.3.1.180), encoded by KQ958143_1_30 or KQ958145_1_43 or KQ958155_1_19.
- H+ + Malonyl-acyl-carrierprotein- + Acetyl-ACP → CO2 + Acetoacetyl-ACP + ACP in the cytosol. Acyl-[acyl-carrier-protein]:malonyl-[acyl-carrier-protein] C-acyltransferase (decarboxylating) (EC 2.3.1.179, 2.3.1.41), encoded by KQ958143_1_30 or KQ958145_1_43 or KQ958155_1_14 or KQ958155_1_19.
- NADP + (R)-3-Hydroxybutanoyl-[acyl-carrier protein] ⇌ H+ + NADPH + Acetoacetyl-ACP in the cytosol. (3R)-3-Hydroxybutanoyl-[acyl-carrier protein]:NADP+ oxidoreductase (EC 1.1.1.100), encoded by KQ958143_1_30 or KQ958145_1_43 or KQ958155_1_17.
- Malonyl-CoA + ACP → CoA + Malonyl-acyl-carrierprotein- in the cytosol. Malonyl-CoA:[acyl-carrier-protein] S-malonyltransferase (EC 2.3.1.39), encoded by KQ958143_1_30 or KQ958145_1_43 or KQ958155_1_18.
- H+ + Octanoyl-ACP + Malonyl-acyl-carrierprotein- → CO2 + 3-oxodecanoyl-acp + ACP in the cytosol. Octanoyl-[acyl-carrier protein]:malonyl-[acyl-carrier-protein] C-acyltransferase (decarboxylating) (EC 2.3.1.179, 2.3.1.41), encoded by KQ958143_1_30 or KQ958145_1_43 or KQ958155_1_14 or KQ958155_1_19.
- H+ + NADPH + 3-oxodecanoyl-acp → NADP + (R)-3-Hydroxydecanoyl-[acyl-carrier protein] in the cytosol. (3R)-3-Hydroxydecanoyl-[acyl-carrier-protein]:NADP+ oxidoreductase (EC 1.1.1.100), encoded by KQ958143_1_30 or KQ958145_1_43 or KQ958155_1_17.
- (R)-3-Hydroxydecanoyl-[acyl-carrier protein] ⇌ H2O + (2E)-Decenoyl-[acp] in the cytosol. (3R)-3-Hydroxybutanoyl-[acyl-carrier-protein] hydro-lyase (EC 2.3.1.85, 2.3.1.86), encoded by KQ958143_1_30 or KQ958145_1_43.
- H+ + NADH + (2E)-Decenoyl-[acp] → NAD + Decanoyl-ACP in the cytosol. Decanoyl-[acyl-carrier protein]:malonyl-CoA C-acyltransferase(decarboxylating, oxoacyl- and enoyl-reducing) (EC 2.3.1.85, 2.3.1.86), encoded by KQ958143_1_30 or KQ958145_1_43.
- H+ + Decanoyl-ACP + Malonyl-acyl-carrierprotein- → CO2 + 3-oxododecanoyl-acp + ACP in the cytosol. Decanoyl-[acyl-carrier protein]:malonyl-[acyl-carrier-protein] C-acyltransferase (decarboxylating) (EC 2.3.1.179, 2.3.1.41), encoded by KQ958143_1_30 or KQ958145_1_43 or KQ958155_1_14 or KQ958155_1_19.
- NADP + D-3-Hydroxydodecanoyl-[acp] ⇌ H+ + NADPH + 3-oxododecanoyl-acp in the cytosol. (3R)-3-Hydroxydodecanoyl-[acyl-carrier-protein]:NADP+ oxidoreductase (EC 1.1.1.100), encoded by KQ958143_1_30 or KQ958145_1_43 or KQ958155_1_17.
- H+ + Myristoyl-ACP + Malonyl-acyl-carrierprotein- → CO2 + 3-oxohexadecanoyl-acp + ACP in the cytosol. Tetradecanoyl-[acyl-carrier protein]:malonyl-[acyl-carrier-protein] C-acyltransferase (decarboxylating) (EC 2.3.1.179, 2.3.1.41), encoded by KQ958143_1_30 or KQ958145_1_43 or KQ958155_1_14 or KQ958155_1_19.
- NADP + R-3-hydroxypalmitoyl-acyl-carrierprotein- ⇌ H+ + NADPH + 3-oxohexadecanoyl-acp in the cytosol. (3R)-3-Hydroxypalmitoyl-[acyl-carrier-protein]:NADP+ oxidoreductase (EC 1.1.1.100), encoded by KQ958143_1_30 or KQ958145_1_43 or KQ958155_1_17.
- H+ + Dodecanoyl-ACP + Malonyl-acyl-carrierprotein- → CO2 + 3-oxotetradecanoyl-acp + ACP in the cytosol. dodecanoyl-[acyl-carrier-protein]:malonyl-[acyl-carrier-protein] C-acyltransferase (decarboxylating) (EC 2.3.1.179, 2.3.1.41), encoded by KQ958143_1_30 or KQ958145_1_43 or KQ958155_1_14 or KQ958155_1_19.
- NADP + HMA ⇌ H+ + NADPH + 3-oxotetradecanoyl-acp in the cytosol. (3R)-3-Hydroxytetradecanoyl-[acyl-carrier-protein]:NADP+ oxidoreductase (EC 1.1.1.100), encoded by KQ958143_1_30 or KQ958145_1_43 or KQ958155_1_17.
- H+ + Hexanoyl-ACP + Malonyl-acyl-carrierprotein- → CO2 + 3-oxooctanoyl-acp + ACP in the cytosol. hexanoyl-[acyl-carrier protein]:malonyl-[acyl-carrier-protein] C-acyltransferase (decarboxylating) (EC 2.3.1.179, 2.3.1.41), encoded by KQ958143_1_30 or KQ958145_1_43 or KQ958155_1_14 or KQ958155_1_19.
- NADP + (R)-3-Hydroxyoctanoyl-[acyl-carrier protein] ⇌ H+ + NADPH + 3-oxooctanoyl-acp in the cytosol. (3R)-3-Hydroxyoctanoyl-[acyl-carrier-protein]:NADP+ oxidoreductase (EC 1.1.1.100), encoded by KQ958143_1_30 or KQ958145_1_43 or KQ958155_1_17.
- H+ + Malonyl-acyl-carrierprotein- + cis-dec-3-enoyl-[acyl-carrier protein] → CO2 + ACP + 3-oxo-cis-dodec-5-enoyl-[acyl-carrier protein] in the cytosol. 3-oxoacyl-[acyl-carrier-protein] synthase (n-C12:1) (EC 2.3.1.179, 2.3.1.41), encoded by KQ958155_1_14.
- H+ + NADPH + 3-oxo-cis-dodec-5-enoyl-[acyl-carrier protein] ⇌ NADP + (R)-3-hydroxy-cis-dodec-5-enoyl-[acyl-carrier protein] in the cytosol. 3-oxoacyl-[acyl-carrier-protein] reductase (n-C12:1) (EC 1.1.1.100), encoded by KQ958155_1_17.
- H+ + Malonyl-acyl-carrierprotein- + cis-dodec-5-enoyl-[acyl-carrier protein] → CO2 + ACP + 3-oxo-cis-myristol-7-eoyl-[acyl-carrier protein] in the cytosol. 3-oxoacyl-[acyl-carrier-protein] synthase (n-C14:1) (EC 2.3.1.179, 2.3.1.41), encoded by KQ958155_1_14.
- H+ + NADPH + 3-oxo-cis-myristol-7-eoyl-[acyl-carrier protein] ⇌ NADP + (R)-3-hydroxy-cis-myristol-7-eoyl-[acyl-carrier protein] in the cytosol. 3-oxoacyl-[acyl-carrier-protein] reductase (n-C14:1) (EC 1.1.1.100), encoded by KQ958155_1_17.
- H+ + Malonyl-acyl-carrierprotein- + Tetradecenoyl-ACP → CO2 + ACP + 3-oxo-cis-palm-9-eoyl-[acyl-carrier protein] in the cytosol. 3-oxoacyl-[acyl-carrier-protein] synthase (n-C16:1) (EC 2.3.1.179, 2.3.1.41), encoded by KQ958155_1_14.
- H+ + NADPH + 3-oxo-cis-palm-9-eoyl-[acyl-carrier protein] ⇌ NADP + (R)-3-hydroxy-cis-palm-9-eoyl-[acyl-carrier protein] in the cytosol. 3-oxoacyl-[acyl-carrier-protein] reductase (n-C16:1) (EC 1.1.1.100), encoded by KQ958155_1_17.
- H+ + Malonyl-acyl-carrierprotein- + Palmitoyl-ACP → CO2 + ACP + 3-Oxooctadecanoyl-[acyl-carrier protein] in the cytosol. 3-oxoacyl-[acyl-carrier-protein] synthase (n-C18:0) (EC 2.3.1.179, 2.3.1.41), encoded by KQ958155_1_14.
- H+ + NADPH + 3-Oxooctadecanoyl-[acyl-carrier protein] ⇌ NADP + R-3-Hydroxyoctadecanoyl-acyl-carrierprotein- in the cytosol. 3-oxoacyl-[acyl-carrier-protein] reductase (n-C18:0) (EC 1.1.1.100), encoded by KQ958155_1_17.
- H+ + Malonyl-acyl-carrierprotein- + Hexadecenoyl-ACP → CO2 + ACP + 3-oxo-cis-vacc-11-enoyl-[acyl-carrier protein] in the cytosol. 3-oxoacyl-[acyl-carrier-protein] synthase (n-C18:1) (EC 2.3.1.179, 2.3.1.41), encoded by KQ958155_1_14.
- H+ + NADPH + 3-oxo-cis-vacc-11-enoyl-[acyl-carrier protein] ⇌ NADP + (R)-3-hydroxy-cis-vacc-11-enoyl-[acyl-carrier protein] in the cytosol. 3-oxoacyl-[acyl-carrier-protein] reductase (n-C18:1) (EC 1.1.1.100), encoded by KQ958155_1_17.
- 12 H+ + 8 NADPH + 4 Malonyl-acyl-carrierprotein- + Iso-C6:0 ACP → 4 H2O + 4 CO2 + 8 NADP + 4 ACP + Iso-C14:0 ACP in the cytosol. b-ketoacyl synthetase (Iso-C14:0) (EC 2.3.1.179, 2.3.1.41), encoded by KQ958155_1_14.
- 12 H+ + 8 NADPH + 4 Malonyl-acyl-carrierprotein- + Iso-C7:0 ACP → 4 H2O + 4 CO2 + 8 NADP + 4 ACP + iso-C15:0 ACP in the cytosol. b-ketoacyl synthetase (Iso-C15:0) (EC 2.3.1.179, 2.3.1.41), encoded by KQ958155_1_14.
- 15 H+ + 10 NADPH + 5 Malonyl-acyl-carrierprotein- + Fatty Acid (n-C5:0 ACP) → 5 H2O + 5 CO2 + 10 NADP + 5 ACP + pentadecanoyl-ACP (n-C15:0ACP) in the cytosol. b-ketoacyl synthetase (C15:0) (EC 2.3.1.179, 2.3.1.41), encoded by KQ958155_1_14.
- 15 H+ + 10 NADPH + 5 Malonyl-acyl-carrierprotein- + Iso-C6:0 ACP → 5 H2O + 5 CO2 + 10 NADP + 5 ACP + Iso-C16:0 ACP in the cytosol. b-ketoacyl synthetase (Iso-C16:0) (EC 2.3.1.179, 2.3.1.41), encoded by KQ958155_1_14.
- 18 H+ + 12 NADPH + 6 Malonyl-acyl-carrierprotein- + Fatty Acid (n-C5:0 ACP) → 6 H2O + 6 CO2 + 12 NADP + 6 ACP + heptadecanoyl-ACP (n-C17:0ACP) in the cytosol. b-ketoacyl synthetase (C17:0) (EC 2.3.1.179, 2.3.1.41), encoded by KQ958155_1_14.
- H+ + NADH + (2E)-Dodecenoyl-[acp] → NAD + Dodecanoyl-ACP in the cytosol. Dodecanoyl-[acyl-carrier protein]:malonyl-CoA C-acyltransferase(decarboxylating, oxoacyl- and enoyl-reducing) (EC 2.3.1.85, 2.3.1.86), encoded by KQ958143_1_30 or KQ958145_1_43.
- D-3-Hydroxyhexanoyl-[acp] ⇌ H2O + (2E)-Hexenoyl-[acp] in the cytosol. (3R)-3-Hydroxybutanoyl-[acyl-carrier-protein] hydro-lyase (EC 2.3.1.85, 2.3.1.86), encoded by KQ958143_1_30 or KQ958145_1_43.
- H+ + NADH + (2E)-Hexenoyl-[acp] → NAD + Hexanoyl-ACP in the cytosol. Hexanoyl-[acyl-carrier protein]:malonyl-CoA C-acyltransferase(decarboxylating, oxoacyl- and enoyl-reducing) (EC 2.3.1.85, 2.3.1.86), encoded by KQ958143_1_30 or KQ958145_1_43.
- R-3-hydroxypalmitoyl-acyl-carrierprotein- ⇌ H2O + (2E)-Hexadecenoyl-[acp] in the cytosol. (3R)-3-Hydroxypalmitoyl-[acyl-carrier-protein] hydro-lyase (EC 2.3.1.85, 2.3.1.86), encoded by KQ958143_1_30 or KQ958145_1_43.
- H+ + NADH + (2E)-Hexadecenoyl-[acp] → NAD + hexadecanoyl-acp in the cytosol. Hexadecanoyl-[acyl-carrier protein]:malonyl-CoA C-acyltransferase(decarboxylating, oxoacyl- and enoyl-reducing) (EC 2.3.1.85, 2.3.1.86), encoded by KQ958143_1_30 or KQ958145_1_43.
- (R)-3-Hydroxyoctanoyl-[acyl-carrier protein] → H2O + (2E)-Octenoyl-[acp] in the cytosol. (3R)-3-Hydroxybutanoyl-[acyl-carrier-protein] hydro-lyase (EC 2.3.1.85, 2.3.1.86), encoded by KQ958143_1_30 or KQ958145_1_43.
- H+ + NADH + (2E)-Octenoyl-[acp] → NAD + Octanoyl-ACP in the cytosol. Octanoyl-[acyl-carrier protein]:malonyl-CoA C-acyltransferase(decarboxylating, oxoacyl- and enoyl-reducing) (EC 2.3.1.85, 2.3.1.86), encoded by KQ958143_1_30 or KQ958145_1_43.
- HMA ⇌ H2O + (2E)-Tetradecenoyl-[acp] in the cytosol. (3R)-3-Hydroxypalmitoyl-[acyl-carrier-protein] hydro-lyase (EC 2.3.1.85, 2.3.1.86), encoded by KQ958143_1_30 or KQ958145_1_43.
- H+ + NADH + (2E)-Tetradecenoyl-[acp] → NAD + Myristoyl-ACP in the cytosol. Tetradecanoyl-[acyl-carrier protein]:malonyl-CoA C-acyltransferase(decarboxylating, oxoacyl- and enoyl-reducing) (EC 2.3.1.85, 2.3.1.86), encoded by KQ958143_1_30 or KQ958145_1_43.
- H+ + NADPH + 4-methyl-3-oxo-hexanoyl-ACP ⇌ NADP + 4-methyl-3-hydroxy-hexanoyl-ACP in the cytosol. 4-methyl-3-oxo-hexanoyl-ACP:NADP+ oxidoreductase (EC 1.1.1.100), encoded by KQ958155_1_17.
- H+ + NADPH + 6-methyl-3-oxo-octanoyl-ACP ⇌ NADP + 6-methyl-3-hydroxy-octanoyl-ACP in the cytosol. 6-methyl-3-oxo-octanoyl-ACP:NADP+ oxidoreductase (EC 1.1.1.100), encoded by KQ958155_1_17.
- H+ + NADPH + 8-methyl-3-oxo-decanoyl-ACP ⇌ NADP + 8-methyl-3-hydroxy-decanoyl-ACP in the cytosol. 8-methyl-3-oxo-decanoyl-ACP:NADP+ oxidoreductase (EC 1.1.1.100), encoded by KQ958155_1_17.
- H+ + NADPH + 10-methyl-3-oxo-dodecanoyl-ACP ⇌ NADP + 10-methyl-3-hydroxy-dodecanoyl-ACP in the cytosol. 10-methyl-3-oxo-dodecanoyl-ACP:NADP+ oxidoreductase (EC 1.1.1.100), encoded by KQ958155_1_17.
- H+ + NADPH + 12-methyl-3-oxo-tetra-decanoyl-ACP ⇌ NADP + 12-methyl-3-hydroxy-tetra-decanoyl-ACP in the cytosol. 12-methyl-3-oxo-tetra-decanoyl-ACP:NADP+ oxidoreductase (EC 1.1.1.100), encoded by KQ958155_1_17.
- H+ + NADPH + 14-methyl-3-oxo-hexa-decanoyl-ACP ⇌ NADP + 14-methyl-3-hydroxy-hexa-decanoyl-ACP in the cytosol. 14-methyl-3-oxo-hexa-decanoyl-ACP:NADP+ oxidoreductase (EC 1.1.1.100), encoded by KQ958155_1_17.
- H+ + NADPH + 5-methyl-3-oxo-hexanoyl-ACP ⇌ NADP + 5-methyl-3-hydroxy-hexanoyl-ACP in the cytosol. 5-methyl-3-oxo-hexanoyl-ACP:NADP+ oxidoreductase (EC 1.1.1.100), encoded by KQ958155_1_17.
- H+ + NADPH + 7-methyl-3-oxo-octanoyl-ACP ⇌ NADP + 7-methyl-3-hydroxy-octanoyl-ACP in the cytosol. 7-methyl-3-oxo-octanoyl-ACP:NADP+ oxidoreductase (EC 1.1.1.100), encoded by KQ958155_1_17.
- H+ + NADPH + 9-methyl-3-oxo-decanoyl-ACP ⇌ NADP + 9-methyl-3-hydroxy-decanoyl-ACP in the cytosol. 9-methyl-3-oxo-decanoyl-ACP:NADP+ oxidoreductase (EC 1.1.1.100), encoded by KQ958155_1_17.
- H+ + NADPH + 11-methyl-3-oxo-dodecanoyl-ACP ⇌ NADP + 11-methyl-3-hydroxy-dodecanoyl-ACP in the cytosol. 11-methyl-3-oxo-dodecanoyl-ACP:NADP+ oxidoreductase (EC 1.1.1.100), encoded by KQ958155_1_17.
- H+ + NADPH + 13-methyl-3-oxo-tetra-decanoyl-ACP ⇌ NADP + 13-methyl-3-hydroxy-tetra-decanoyl-ACP in the cytosol. 13-methyl-3-oxo-tetra-decanoyl-ACP:NADP+ oxidoreductase (EC 1.1.1.100), encoded by KQ958155_1_17.
- H+ + NADPH + 15-methyl-3-oxo-hexa-decanoyl-ACP ⇌ NADP + 15-methyl-3-hydroxy-hexa-decanoyl-ACP in the cytosol. 15-methyl-3-oxo-hexa-decanoyl-ACP:NADP+ oxidoreductase (EC 1.1.1.100), encoded by KQ958155_1_17.
- H+ + NADPH + 4-methyl-3-oxo-pentanoyl-ACP ⇌ NADP + 4-methyl-3-hydroxy-pentanoyl-ACP in the cytosol. 4-methyl-3-oxo-pentanoyl-ACP:NADP+ oxidoreductase (EC 1.1.1.100), encoded by KQ958155_1_17.
- H+ + NADPH + 6-methyl-3-oxo-heptanoyl-ACP ⇌ NADP + 6-methyl-3-hydroxy-heptanoyl-ACP in the cytosol. 6-methyl-3-oxo-heptanoyl-ACP:NADP+ oxidoreductase (EC 1.1.1.100), encoded by KQ958155_1_17.
- H+ + NADPH + 8-methyl-3-oxo-nonanoyl-ACP ⇌ NADP + 8-methyl-3-hydroxy-nonanoyl-ACP in the cytosol. 8-methyl-3-oxo-nonanoyl-ACP:NADP+ oxidoreductase (EC 1.1.1.100), encoded by KQ958155_1_17.
- H+ + NADPH + 10-methyl-3-oxo-undecanoyl-ACP ⇌ NADP + 10-methyl-3-hydroxy-undecanoyl-ACP in the cytosol. 10-methyl-3-oxo-undecanoyl-ACP:NADP+ oxidoreductase (EC 1.1.1.100), encoded by KQ958155_1_17.
- H+ + NADPH + 12-methyl-3-oxo-tridecanoyl-ACP ⇌ NADP + 12-methyl-3-hydroxy-tridecanoyl-ACP in the cytosol. 12-methyl-3-oxo-tridecanoyl-ACP:NADP+ oxidoreductase (EC 1.1.1.100), encoded by KQ958155_1_17.
- H+ + NADPH + 14-methyl-3-oxo-pentadecanoyl-ACP ⇌ NADP + 14-methyl-3-hydroxy-pentadecanoyl-ACP in the cytosol. 14-methyl-3-oxo-pentadecanoyl-ACP:NADP+ oxidoreductase (EC 1.1.1.100), encoded by KQ958155_1_17.
- H+ + NADPH + 3-Oxooctodecanoyl-ACP ⇌ NADP + 3-Hydroxyoctodecanoyl-ACP in the cytosol. 3-Hydroxyoctodecanoyl-ACP:NADP+ oxidoreductase (EC 1.1.1.100), encoded by KQ958155_1_17.
- S-Adenosyl-L-methionine + Phospholipid olefinic fatty acid → H+ + S-Adenosyl-homocysteine + Phospholipid cyclopropane fatty acid in the cytosol. S-Adenosyl-L-methionine:unsaturated-phospholipid methyltransferase (cyclizing) (EC 2.1.1.79), encoded by KQ958154_1_4.
- 2 S-Adenosyl-L-methionine + phosphatidylethanolamine dihexadec-9enoyl → 3 H+ + 2 S-Adenosyl-homocysteine + cyclopropane phosphatidylethanolamine dihexadec-9,10-cyclo-anoyl in the cytosol. cyclopropane fatty acid synthase (Phosphatidylethanolamine, n-C16:0) (EC 2.1.1.79), encoded by KQ958154_1_4.
- 2 S-Adenosyl-L-methionine + Phosphatidylglycerol dihexadec-9-enoyl → 2 H+ + 2 S-Adenosyl-homocysteine + cyclopropane phosphatidylglycerol dihexadec-9,10-cyclo-anoyl in the cytosol. cyclopropane fatty acid synthase (Phosphatidylglycerol, n-C16:0) (EC 2.1.1.79), encoded by KQ958154_1_4.
- 2 S-Adenosyl-L-methionine + phosphatidylethanolamine dioctadec-11-enoyl → 3 H+ + 2 S-Adenosyl-homocysteine + cyclopropane phosphatidylethanolamine dioctadec-11,12-cyclo-anoyl in the cytosol. cyclopropane fatty acid synthase (Phosphatidylethanolamine, n-C18:0) (EC 2.1.1.79), encoded by KQ958154_1_4.
- 2 S-Adenosyl-L-methionine + Phosphatidylglycerol dioctadec-11-enoyl → 2 H+ + 2 S-Adenosyl-homocysteine + cyclopropane phosphatidylglycerol dioctadec-11,12-cyclo-anoyl in the cytosol. cyclopropane fatty acid synthase (Phosphatidylglycerol, n-C18:0) (EC 2.1.1.79), encoded by KQ958154_1_4.
- 4 H+ + ATP + H2CO3 + Butyryl-CoA → Phosphate + ADP + Ethylmalonyl-CoA in the cytosol. butanoyl-CoA:carbon-dioxide ligase (ADP-forming) (EC 6.4.1.3), encoded by KQ958207_1_16.